One subsystem of output_orthofinder_from_IAI1 (PaulineGHG/aucomana), a genome-scale metabolic model of an organism or community that the file does not name: 7 reactions and 8 genes.

- 2 D-alanine + ATP -> H+ + D-alanyl-D-alanine + phosphate + ADP in the cytosol. D-alanine:D-alanine ligase, encoded by (EcHS_A0098) or (EcHS_A0447).
- UDP-N-acetyl-α-D-muramoyl-L-alanyl-γ-D-glutamyl-L-lysine + D-alanyl-D-alanine + ATP -> H+ + UDP-N-acetyl-α-D-muramoyl-L-alanyl-γ-D-glutamyl-L-lysyl-D-alanyl-D-alanine + phosphate + ADP in the cytosol. UDP-N-acetylmuramoyl-tripeptide:D-alanyl-D- alanine ligase, encoded by EcHS_A0092.
- L-glutamate <-> D-glutamate in the cytosol. glutamate racemase, encoded by EcHS_A4201.
- UDP-N-acetyl-α-D-muramoyl-L-alanine + ATP + D-glutamate -> UDP-N-acetyl-α-D-muramoyl-L-alanyl-D-glutamate + phosphate + ADP + H+ in the cytosol. UDP-N-acetylmuramoyl-L-alanine:D-glutamate ligase, encoded by EcHS_A0094.
- UDP-N-acetyl-α-D-glucosamine + phosphoenolpyruvate -> UDP-N-acetyl-α-D-glucosamine-enolpyruvate + phosphate in the cytosol. UDP-N-acetylglucosamine 1-carboxyvinyltransferase, encoded by EcHS_A3382.
- H+ + NADPH + UDP-N-acetyl-α-D-glucosamine-enolpyruvate -> NADP+ + UDP-N-acetyl-α-D-muramate in the cytosol. UDP-N-acetylenolpyruvoylglucosamine reductase, FAD-binding, encoded by EcHS_A4206.
- L-alanine + ATP + UDP-N-acetyl-α-D-muramate -> H+ + UDP-N-acetyl-α-D-muramoyl-L-alanine + phosphate + ADP in the cytosol. UDP-N-acetylmuramate:L-alanine ligase, encoded by EcHS_A0097.

Subsystem: UDP-N-acetylmuramoyl-pentapeptide biosynthesis II (lysine-containing)